Cardiolipin Biosynthesis CL(i-15:0/i-15:0/a-17:0/i-21:0) (SMP0566606, PW599843)

Organism: Bos taurus
Category: Metabolite Pathway / Metabolic
Propagated by homology from SMP0436157

Description:
Cardiolipin (CL) is an important component of the inner mitochondrial membrane where it constitutes about 20% of the total lipid composition. It is essential for the optimal function of numerous enzymes that are involved in mitochondrial energy metabolism (Wikipedia). Cardiolipin biosynthesis occurs mainly in the mitochondria, but there also exists an alternative synthesis route for CDP-diacylglycerol that takes place in the endoplasmic reticulum. This second route may supplement this pathway. All membrane-localized enzymes are coloured dark green in the image. First, dihydroxyacetone phosphate (or glycerone phosphate) from glycolysis is used by the cytosolic enzyme glycerol-3-phosphate dehydrogenase [NAD(+)] to synthesize sn-glycerol 3-phosphate. Second, the mitochondrial outer membrane enzyme glycerol-3-phosphate acyltransferase esterifies an acyl-group to the sn-1 position of sn-glycerol 3-phosphate to form 1-acyl-sn-glycerol 3-phosphate (lysophosphatidic acid or LPA). Third, the enzyme 1-acyl-sn-glycerol-3-phosphate acyltransferase converts LPA into phosphatidic acid (PA or 1,2-diacyl-sn-glycerol 3-phosphate) by esterifying an acyl-group to the sn-2 position of the glycerol backbone. PA is then transferred to the inner mitochondrial membrane to continue cardiolipin synthesis. Fourth, magnesium-dependent phosphatidate cytidylyltransferase catalyzes the conversion of PA into CDP-diacylglycerol. Fifth, CDP-diacylglycerol--glycerol-3-phosphate 3-phosphatidyltransferase synthesizes phosphatidylglycerophosphate (PGP). Sixth, phosphatidylglycerophosphatase and protein-tyrosine phosphatase dephosphorylates PGP to form phosphatidylglycerol (PG). Last, cardiolipin synthase catalyzes the synthesis of cardiolipin by transferring a phosphatidyl group from a second CDP-diacylglycerol to PG. It requires a divalent metal cation cofactor.

Proteins:
Glycerol-3-phosphate dehydrogenase [NAD(+)], cytoplasmic (GPD1, Q5EA88); Glycerol-3-phosphate dehydrogenase [NAD(+)], cytoplasmic (GPD1, Q2HJE6); Phosphatidate cytidylyltransferase 2 (CDS2, A0JNC1); CDP-diacylglycerol--glycerol-3-phosphate 3-phosphatidyltransferase, mitochondrial (PGS1, Q2KJ28); Glycerol-3-phosphate acyltransferase; 1-Acyl-sn-glycerol-3-phosphate acyltransferase epsilon; Phosphatidylglycerophosphatase and protein-tyrosine phosphatase 1; Cardiolipin synthase

Genes in the diagram:
GPAM, AGPAT4, PTPMT1, CRLS1

Metabolites:
CDP-DG(a-17:0/i-21:0); CDP-DG(i-15:0/i-15:0); Coenzyme A; Cytidine monophosphate; Cytidine triphosphate; Dihydroxyacetone phosphate; Glycerol 3-phosphate; Hydrogen Ion; Isopentadecanoyl-CoA; LysoPA(i-15:0/0:0); NAD; NADH; PA(i-15:0/i-15:0); PG(16:0/16:0); Phosphate; Pyrophosphate; Water

Reactions among these elements:
1. Dihydroxyacetone phosphate + NADH => Glycerol 3-phosphate + NAD; catalysed by Glycerol-3-phosphate dehydrogenase [NAD(+)], cytoplasmic (GPD1)
2. Isopentadecanoyl-CoA + Glycerol 3-phosphate => Coenzyme A + LysoPA(i-15:0/0:0); catalysed by Glycerol-3-phosphate acyltransferase

References:
PMID 16305752, PMID 16276094, PMID 19393038